One subsystem of Path2Models BMID000000140958, a genome-scale metabolic model of Staphylothermus hellenicus (strain DSM 12710 / JCM 10830 / BK20S6-10-b1 / P8): 2 reactions and 1 gene.
The model assigns no subsystems; reactions are grouped by the KEGG pathway of their KEGG reaction, so a group may be only a fragment of its pathway. Arrows are two-way because the pipeline did not curate directions.

1. L-Phenylalanine:2-oxoglutarate aminotransferase, EC 2.6.1.1, 2.6.1.24, 2.6.1.42, 2.6.1.5, 2.6.1.57, 2.6.1.58, 2.6.1.60, 2.6.1.7, 2.6.1.9
   2-oxoglutarate + L-phenylalanine <=> keto-phenylpyruvate + L-glutamate  (intracellular)
   Genes: SHELL_RS02685

2. L-phenylalanine:pyruvate aminotransferase, EC 2.6.1.58
   pyruvate + L-phenylalanine <=> keto-phenylpyruvate + L-alanine zwitterion  (intracellular)
   Genes: SHELL_RS02685

Subsystem: Tropane, piperidine and pyridine alkaloid biosynthesis